halo_metacycmodel_80 (Halo-GEM): purine deoxyribonucleosides salvage
Organism: an organism that the file does not name
3 reactions and 3 genes.

- ATP + dGMP ⇌ ADP + dGDP in the system. dGMP kinase;deoxyguanylate kinase (EC 2.7.4.13, 2.7.4.12), encoded by g1860.
- ATP + dGDP → ADP + dGTP in the system. dGDP kinase (EC 2.7.4.6), encoded by g1134 or g2611.
- ATP + dADP → ADP + dATP in the system. dADP kinase (EC 2.7.4.6), encoded by g2611.

Genes: g1860, g1134, g2611